A KEGG organism pathway
Organism: Pseudomonas sp. MRSN12121 (Prokaryotes > Bacteria > other Gammaproteobacteria > Pseudomonas)
Derived from the reference map by orthology, which does not show that the pathway is active here.

[Interactions and regulation (reference wiring, genes placed by orthology)]
* TO66_08255 [cheA] activates TO66_08245 [cheY], TO66_08260 [cheB]/TO66_17135 [cheB] and TO66_22095 [cheV]/TO66_23400 [cheV]/TO66_25620 [cheV] by phosphorylation.
* TO66_08260 [cheB]/TO66_17135 [cheB] activates and inhibits TO66_00645 [mcp] group (TO66_00645 [mcp], TO66_01920 [mcp], TO66_02035 [mcp], TO66_02380 [mcp], TO66_03220 [mcp], TO66_03380 [mcp], TO66_03740 [mcp], TO66_04355 [mcp], TO66_08645 [mcp], TO66_08750 [mcp], TO66_11820 [mcp], TO66_12645 [mcp], TO66_14765 [mcp], TO66_17305 [mcp], TO66_20725 [mcp], TO66_20735 [mcp], TO66_21005 [mcp], TO66_23700 [mcp], TO66_23745 [mcp], TO66_24130 [mcp], TO66_24475 [mcp], TO66_26010 [mcp], TO66_26445 [mcp], TO66_26450 [mcp], TO66_30030 [mcp], TO66_30695 [mcp], TO66_31655 [mcp]) and TO66_09865 [aer]/TO66_21635 [aer] by demethylation.
* TO66_09865 [aer]/TO66_21635 [aer] activates the complex of TO66_08280 [cheW]/TO66_08285 [cheW] + TO66_08255 [cheA].
* TO66_00645 [mcp] group activates the complex of TO66_08280 [cheW]/TO66_08285 [cheW] + TO66_08255 [cheA].
* TO66_08245 [cheY] acts indirectly on the complex of fliN + TO66_08190 [fliM] + TO66_08145 [fliG].
* The complex of fliN + TO66_08190 [fliM] + TO66_08145 [fliG] acts indirectly on the complex of motC/TO66_02660 [motA] + TO66_02665 [motB]/TO66_08270 [motB].
* TO66_17140 [cheR]/TO66_23395 [cheR] activates and inhibits TO66_00645 [mcp] group and TO66_09865 [aer]/TO66_21635 [aer] by methylation.
* TO66_08250 [cheZ] inhibits TO66_08245 [cheY] by dephosphorylation.
* fliN inhibits TO66_08245 [cheY] by dephosphorylation.
* D-Ribose activates TO66_10690 [rbsB].
* Dipeptide activates TO66_04495 [dppA] group (TO66_04495 [dppA], TO66_04505 [dppA], TO66_04510 [dppA], TO66_30810 [dppA]).

[Genes]
* TO66_00645: chemotaxis protein [K03406]
* TO66_01920: chemotaxis protein [K03406]
* TO66_02035: chemotaxis protein [K03406]
* TO66_02380: chemotaxis protein [K03406]
* TO66_03220: chemotaxis protein [K03406]
* TO66_03380: chemotaxis protein [K03406]
* TO66_03740: chemotaxis protein [K03406]
* TO66_04355: chemotaxis protein [K03406]
* TO66_08645: chemotaxis protein [K03406]
* TO66_08750: chemotaxis protein [K03406]
* TO66_11820: chemotaxis protein [K03406]
* TO66_12645: chemotaxis protein [K03406]
* TO66_14765: chemotaxis protein [K03406]
* TO66_17305: chemotaxis protein [K03406]
* TO66_20725: chemotaxis protein [K03406]
* TO66_20735: chemotaxis protein [K03406]
* TO66_21005: chemotaxis protein [K03406]
* TO66_23700: chemotaxis protein [K03406]
* TO66_23745: chemotaxis protein [K03406]
* TO66_24130: chemotaxis protein [K03406]
* TO66_24475: chemotaxis protein [K03406]
* TO66_26010: chemotaxis protein [K03406]
* TO66_26445: chemotaxis protein [K03406]
* TO66_26450: chemotaxis protein [K03406]
* TO66_30030: chemotaxis protein [K03406]
* TO66_30695: chemotaxis protein [K03406]
* TO66_31655: chemotaxis protein [K03406]
* TO66_09865: chemotaxis protein [K03776]
* TO66_21635: chemotaxis protein [K03776]
* TO66_10690: LacI family transcriptional regulator [K10439]
* TO66_04495: peptide ABC transporter substrate-binding protein [K12368]
* TO66_04505: peptide ABC transporter substrate-binding protein [K12368]
* TO66_04510: peptide ABC transporter substrate-binding protein [K12368]
* TO66_30810: peptide ABC transporter substrate-binding protein [K12368]
* TO66_08255: chemotaxis protein CheA [K03407; EC 2.7.13.3]
* TO66_08280: chemotaxis protein CheW [K03408]
* TO66_08285: chemotaxis protein CheW [K03408]
* TO66_08245: histidine kinase [K03413]
* TO66_08250: protein phosphatase [K03414]
* TO66_08260: chemotaxis protein CheY [K03412; EC 3.1.1.61, 3.5.1.44]
* TO66_17135: chemotaxis protein CheB [K03412; EC 3.1.1.61, 3.5.1.44]
* TO66_22095: chemotaxis protein CheW [K03415]
* TO66_23400: chemotaxis protein CheW [K03415]
* TO66_25620: chemotaxis protein CheW [K03415]
* TO66_17140: chemotaxis protein CheR [K00575; EC 2.1.1.80]
* TO66_23395: chemotaxis protein [K00575; EC 2.1.1.80]
* TO66_08145: flagellar motor switch protein FliG [K02410]
* TO66_08190: flagellar motor switch protein FliM [K02416]
* fliN (TO66_08195): flagellar motor switch protein [K02417]
* TO66_02660: flagellar motor protein MotA [K02556]
* motC (TO66_08265): flagellar motor protein [K02556]
* TO66_02665: flagellar motor protein MotB [K02557]
* TO66_08270: flagellar motor protein MotD [K02557]

Name of this pathway: Bacterial chemotaxis - Pseudomonas sp. MRSN12121
KEGG pathway psem02030
Class: Cellular Processes > Cell motility
